iYali4_corr (SysBioChalmers/Yarrowia_Multifactor): Transport, lipid particle
Organism: Yarrowia lipolytica CLIB122
28 reactions and 8 genes.

reaction | equation | compartment | EC | gene rule | PMID
ergosterol transport | ergosterol[cy] ⇌ ergosterol[lp] | several | - | - | -
H+ diffusion | H+_p+1[cy] ⇌ H+_p+1[lp] | several | - | - | -
coenzyme A: cytoplasm to LP | coenzyme A[cy] ⇌ coenzyme A[lp] | several | - | - | -
hexadecanoate (n-C16:0) transport, cytoplasm-lipid particle | palmitate[cy] ⇌ palmitate[lp] | several | - | - | -
hexadecenoate (n-C16:1) transport, cytoplasm-lipid particle | palmitoleate[cy] ⇌ palmitoleate[lp] | several | - | - | -
octadecanoate (n-C18:0) transport, cytoplasm-lipid particle | stearate[cy] ⇌ stearate[lp] | several | - | - | -
octadecenoate (n-C18:1) transport, cytoplasm-lipid particle | oleate[cy] ⇌ oleate[lp] | several | - | - | -
lauroyl-CoA transport, cytoplasm-lipid particle | lauroyl-CoA[cy] ⇌ lauroyl-CoA[lp] | several | - | - | -
myristoyl-CoA transport, cytoplasm-lipid particle | myristoyl-CoA[cy] ⇌ myristoyl-CoA[lp] | several | - | - | -
palmitoyl-CoA transport, cytoplasm-lipid particle | palmitoyl-CoA[cy] ⇌ palmitoyl-CoA[lp] | several | - | - | -
palmitoleoyl-CoA transport, cytoplasm-lipid particle | palmitoleoyl-CoA[cy] ⇌ palmitoleoyl-CoA[lp] | several | - | - | -
stearoyl-CoA transport, cytoplasm-lipid particle | stearoyl-CoA[cy] ⇌ stearoyl-CoA[lp] | several | - | - | -
oleoyl-CoA transport, cytoplasm-lipid particle | oleoyl-CoA[cy] ⇌ oleoyl-CoA[lp] | several | - | - | -
glycerol 3-phosphate transport, cytoplasm-lipid particle | glycerol 3-phosphate[cy] ⇌ glycerol 3-phosphate[lp] | several | - | - | -
dihydroxyacetone phosphate transport, cytoplasm-lipid particle | dihydroxyacetone phosphate[cy] ⇌ dihydroxyacetone phosphate[lp] | several | - | - | -
NADPH transport, cytoplasm-lipid particle | NADPH[cy] ⇌ NADPH[lp] | several | - | - | -
NADP(+) transport, cytoplasm-lipid particle | NADP(+)[cy] ⇌ NADP(+)[lp] | several | - | - | -
ATP transport, cytoplasm-lipid particle | ATP[cy] ⇌ ATP[lp] | several | - | - | -
AMP transport, cytoplasm-lipid particle | AMP[cy] ⇌ AMP[lp] | several | - | - | -
diphosphate transport, cytoplasm-lipid particle | diphosphate[cy] ⇌ diphosphate[lp] | several | - | - | -
H2O transport, cytoplasm-lipid particle | H2O[cy] ⇌ H2O[lp] | several | - | - | -
glycerol transport, lipid particle-cytoplasm | glycerol[lp] ⇌ glycerol[cy] | several | - | - | -
docosanoyl-CoA transport, lipid particle-cytoplasm | docosanoyl-CoA[lp] ⇌ docosanoyl-CoA[cy] | several | - | - | -
tetracosanoyl-CoA transport, lipid particle-cytoplasm | tetracosanoyl-CoA[lp] ⇌ tetracosanoyl-CoA[cy] | several | - | - | -
hexacosanoyl-CoA transport, lipid particle-cytoplasm | hexacosanoyl-CoA[lp] ⇌ hexacosanoyl-CoA[cy] | several | - | - | -
diglyceride transport, cytoplasm-lipid particle | diglyceride[cy] ⇌ diglyceride[lp] | several | - | - | -
linoleoyl-CoA transport, cytoplasm-lipid particle | linoleoyl-CoA[cy] ⇌ linoleoyl-CoA[lp] | several | - | - | -
octadecenoate (n-C18:1) transport | linoleate[cy] ⇌ linoleate[lp] | several | - | YALI0F09603g or YALI0D25630g or YALI0E07787g or YALI0A16379g or YALI0E15818g or YALI0D02167g or YALI0A15147g or YALI0E07766g | -

Genes: YALI0F09603g, YALI0D25630g, YALI0E07787g, YALI0A16379g, YALI0E15818g, YALI0D02167g, YALI0A15147g, YALI0E07766g